Organism: Homo sapiens
Category: Metabolite Pathway / Metabolic

Reactions and transport
1. NADH + Dihydroxyacetone phosphate + Hydrogen Ion => NAD + Glycerol 3-phosphate; catalysed by Glycerol-3-phosphate dehydrogenase [NAD(+)], cytoplasmic (GPD1)
2. Octanoyl-CoA + Glycerol 3-phosphate => Coenzyme A + LPA(8:0/0:0); catalysed by Glycerol-3-phosphate acyltransferase 1, mitochondrial (GPAM)
3. LPA(8:0/0:0) + Octanoyl-CoA => Coenzyme A + PA(8:0/8:0); catalysed by 1-acyl-sn-glycerol-3-phosphate acyltransferase alpha (AGPAT1)
4. PA(8:0/8:0) + Water => DG(8:0/8:0/0:0) + Phosphate; catalysed by Phosphatidate phosphatase LPIN1 (LPIN1)
5. DG(8:0/8:0/0:0) + Isotetradecanoyl-CoA => Coenzyme A + TG(8:0/8:0/i-14:0); catalysed by Diacylglycerol O-acyltransferase 1 (DGAT1)

Linked pathways
Glycolysis via Dihydroxyacetone phosphate

Proteins
Glycerol-3-phosphate acyltransferase 1, mitochondrial (GPAM, Q9HCL2); Glycerol-3-phosphate dehydrogenase [NAD(+)], cytoplasmic (GPD1, P21695); 1-acyl-sn-glycerol-3-phosphate acyltransferase alpha (AGPAT1, Q99943); Diacylglycerol O-acyltransferase 1 (DGAT1, O75907); Phosphatidate phosphatase LPIN1 (LPIN1, Q14693)

Metabolites
Coenzyme A; DG(8:0/8:0/0:0); Dihydroxyacetone phosphate; Glycerol 3-phosphate; Hydrogen Ion; Isotetradecanoyl-CoA; LPA(8:0/0:0); NAD; NADH; Octanoyl-CoA; PA(8:0/8:0); Phosphate; TG(8:0/8:0/i-14:0); Water

Description
A triglyceride (TG, triacylglycerol, TAG, or triacylglyceride) is an ester derived from glycerol and three fatty acids. Triglycerides are the main constituents of body fat in humans and other animals, as well as vegetable fat. They are also present in the blood to enable the bidirectional transference of adipose fat and blood glucose from the liver, and are a major component of human skin oils. (Wikipedia) De novo biosynthesis of triglycerides is also known as the phosphatidic acid pathway, and it is mainly associated with the liver and adipose tissue. All membrane-localized enzymes are coloured dark green in the image. First, dihydroxyacetone phosphate (or glycerone phosphate) from glycolysis is used by the cytosolic enzyme glycerol-3-phosphate dehydrogenase [NAD(+)] to synthesize sn-glycerol 3-phosphate. Second, the mitochondrial outer membrane enzyme glycerol-3-phosphate acyltransferase esterifies an acyl-group to the sn-1 position of sn-glycerol 3-phosphate to form 1-acyl-sn-glycerol 3-phosphate (lysophosphatidic acid or LPA). The next three steps are localized to the endoplasmic reticulum membrane. The enzyme 1-acyl-sn-glycerol-3-phosphate acyltransferase converts LPA into phosphatidic acid (1,2-diacyl-sn-glycerol 3-phosphate) by esterifying an acyl-group to the sn-2 position of the glycerol backbone. Next, magnesium-dependent phosphatidate phosphatase catalyzes the conversion of phosphatidic acid into diacylglycerol. Last, the enzyme diacylglycerol O-acyltransferase synthesizes triacylglycerol from diacylglycerol and a fatty acyl-CoA.

References
PMID 18238778, PMID 21873652, PMID 16214399, PMID 8944226, PMID 24549054, PMID 7772607, PMID 14702039, PMID 17974005

Pathway: De Novo Triacylglycerol Biosynthesis TG(8:0/8:0/i-14:0) (SMP0037362, PW038265)